# Microbial metabolism in diverse environments - Thermus oshimai (part 2 of 2)
KEGG pathway tos01120
Organism: Thermus oshimai (Prokaryotes > Bacteria > Deinococcota > Thermus)
The steps and any description are KEGG's general ones. This genome's genes are matched to them by orthology.

[Further reactions]
- Glutaryl-CoA <=> Crotonoyl-CoA. Glutaryl-CoA + Electron-transferring flavoprotein <=> Crotonoyl-CoA + Reduced electron-transferring flavoprotein + CO2 (R02488, EC 1.3.8.6). Catalysed by glutaryl-CoA dehydrogenase: Theos_0564.
- trans-Cinnamate <=> cis-3-(3-Carboxyethenyl)-3,5-cyclohexadiene-1,2-diol. trans-Cinnamate + Oxygen + NADH + H+ <=> cis-3-(3-Carboxyethenyl)-3,5-cyclohexadiene-1,2-diol + NAD+ (R06783, EC 1.14.12.19). Catalysed by 3-phenylpropionate/trans-cinnamate dioxygenase ferredoxin component: Theos_0110.
- Acetate <=> Acetyl-CoA. ATP + Acetate + CoA <=> AMP + Diphosphate + Acetyl-CoA (R00235, EC 6.2.1.1). Catalysed by acetyl-CoA synthetase: Theos_0809, Theos_1268, Theos_1269, Theos_1270.
- Formate + Tetrahydrofolate <=> 10-Formyltetrahydrofolate. Tetrahydrofolate + Formate + ATP <=> ADP + Orthophosphate + 10-Formyltetrahydrofolate (R00943, EC 6.3.4.3). Catalysed by formate--tetrahydrofolate ligase: Theos_0248.
- 10-Formyltetrahydrofolate <=> 5,10-Methenyltetrahydrofolate. 5,10-Methenyltetrahydrofolate + H2O <=> 10-Formyltetrahydrofolate + H+ (R01655, EC 3.5.4.9). Catalysed by methylenetetrahydrofolate dehydrogenase (NADP+) / methenyltetrahydrofolate cyclohydrolase: Theos_1484.
- 5,10-Methenyltetrahydrofolate <=> 5,10-Methylenetetrahydrofolate. 5,10-Methylenetetrahydrofolate + NADP+ <=> 5,10-Methenyltetrahydrofolate + NADPH (R01220, EC 1.5.1.5). Catalysed by methylenetetrahydrofolate dehydrogenase (NADP+) / methenyltetrahydrofolate cyclohydrolase: Theos_1484.
- 5,10-Methylenetetrahydrofolate <=> 5-Methyltetrahydrofolate. 5-Methyltetrahydrofolate + NAD+ <=> 5,10-Methylenetetrahydrofolate + NADH + H+ (R07168, EC 1.5.1.54). Catalysed by methylenetetrahydrofolate reductase (NADH): Theos_1957.
- Cadaverine <=> 5-Aminopentanal. Cadaverine + 2-Oxoglutarate <=> 5-Aminopentanal + L-Glutamate (R12214, EC 2.6.1.82). Catalysed by putrescine aminotransferase: Theos_0923.
- (2R)-O-Phospho-3-sulfolactate <=> (2R)-3-Sulfolactate. (2R)-O-Phospho-3-sulfolactate + H2O <=> (2R)-3-Sulfolactate + Orthophosphate (R05789, EC 3.1.3.71). Catalysed by 2-phosphosulfolactate phosphatase: Theos_1744, Theos_1797.
- (2R)-3-Sulfolactate <=> 3-Sulfopyruvate. (2R)-3-Sulfolactate + NAD+ <=> 3-Sulfopyruvate + NADH + H+ (R07136, EC 1.1.1.37). Catalysed by malate dehydrogenase: Theos_0764.
- D-Glyceraldehyde <=> D-Glycerate. D-Glyceraldehyde + H2O + Oxidized ferredoxin <=> D-Glycerate + H+ + Reduced ferredoxin (R08571, EC 1.2.7.5). Catalysed by aldehyde:ferredoxin oxidoreductase: Theos_0390, Theos_1647, Theos_1851.
- L-Aspartate <=> 4-Phospho-L-aspartate. ATP + L-Aspartate <=> ADP + 4-Phospho-L-aspartate (R00480, EC 2.7.2.4). Catalysed by aspartate kinase: Theos_0762.
- 4-Phospho-L-aspartate <=> L-Aspartate 4-semialdehyde. L-Aspartate 4-semialdehyde + Orthophosphate + NADP+ <=> 4-Phospho-L-aspartate + NADPH + H+ (R02291, EC 1.2.1.11). Catalysed by aspartate-semialdehyde dehydrogenase: Theos_0771.
- 3-Oxopropanoate <=> Acetyl-CoA. 3-Oxopropanoate + CoA + NAD+ <=> Acetyl-CoA + CO2 + NADH + H+ (R00705, EC 1.2.1.18, 1.2.1.27). Catalysed by malonate-semialdehyde dehydrogenase (acetylating) / methylmalonate-semialdehyde dehydrogenase: Theos_2450.
- 3-Oxopropanoate <=> Acetyl-CoA. 3-Oxopropanoate + CoA + NADP+ <=> Acetyl-CoA + CO2 + NADPH + H+ (R00706, EC 1.2.1.18). Catalysed by malonate-semialdehyde dehydrogenase (acetylating) / methylmalonate-semialdehyde dehydrogenase: Theos_2450.
- D-Fructose 6-phosphate <=> D-Fructose 1,6-bisphosphate. ATP + D-Fructose 6-phosphate <=> ADP + D-Fructose 1,6-bisphosphate (R00756, EC 2.7.1.11). Catalysed by 6-phosphofructokinase 1: Theos_2195.
- Oxaloacetate <=> Phosphoenolpyruvate. ATP + Oxaloacetate <=> ADP + Phosphoenolpyruvate + CO2 (R00341, EC 4.1.1.49). Catalysed by phosphoenolpyruvate carboxykinase (ATP): Theos_0033.
- Sulfate <=> Adenylyl sulfate. ATP + Sulfate <=> Diphosphate + Adenylyl sulfate (R00529, EC 2.7.7.4). Catalysed by sulfate adenylyltransferase: Theos_2304.
- 3'-Phosphoadenylyl sulfate <=> Sulfite. Thioredoxin + 3'-Phosphoadenylyl sulfate <=> Thioredoxin disulfide + Sulfite + Adenosine 3',5'-bisphosphate (R02021, EC 1.8.4.8). Catalysed by phosphoadenosine phosphosulfate reductase: Theos_2301.
- Thiosulfate <=> Sulfate. Thiosulfate + 5 H2O + 8 Ferricytochrome c <=> 2 Sulfate + 8 Ferrocytochrome c + 10 H+ (R10151). Catalysed by L-cysteine S-thiosulfotransferase: Theos_1619, Theos_1623; L-cysteine S-thiosulfotransferase: Theos_1620, Theos_1622; S-sulfosulfanyl-L-cysteine sulfohydrolase: Theos_1621; sulfane dehydrogenase subunit SoxC: Theos_1615; sulfur-oxidizing protein SoxY: Theos_1625; sulfur-oxidizing protein SoxZ: Theos_1624; S-disulfanyl-L-cysteine oxidoreductase SoxD: Theos_1614.
- (Z)-But-2-ene-1,2,3-tricarboxylate <=> (2S,3R)-3-Hydroxybutane-1,2,3-tricarboxylate. (2S,3R)-3-Hydroxybutane-1,2,3-tricarboxylate <=> (Z)-But-2-ene-1,2,3-tricarboxylate + H2O (R04425, EC 4.2.1.99). Catalysed by aconitate hydratase A / 2-methylisocitrate dehydratase: Theos_1424.
- Acetaldehyde <=> Acetate. Acetaldehyde + NAD+ + H2O <=> Acetate + NADH + H+ (R00710, EC 1.2.1.3). Catalysed by aldehyde dehydrogenase (NAD+): Theos_1541.
- Glycolate <=> Glyoxylate. Glycolate + Oxygen <=> Glyoxylate + Hydrogen peroxide (R00475, EC 1.1.3.15). Catalysed by glycolate dehydrogenase FAD-linked subunit: Theos_0573, Theos_1803; glycolate dehydrogenase FAD-binding subunit: Theos_1804; glycolate dehydrogenase iron-sulfur subunit: Theos_1805.
- Glycolate <=> Glyoxylate. Glycolate + Acceptor <=> Glyoxylate + Reduced acceptor (R00476, EC 1.1.99.14). Catalysed by glycolate dehydrogenase FAD-linked subunit: Theos_0573, Theos_1803; glycolate dehydrogenase FAD-binding subunit: Theos_1804; glycolate dehydrogenase iron-sulfur subunit: Theos_1805.
- Glycolate <=> Glyoxylate. Glycolate + NAD+ <=> Glyoxylate + NADH + H+ (R00717, EC 1.1.1.26). Catalysed by glyoxylate reductase: Theos_0558.
- (S)-Malate <=> Glyoxylate. (S)-Malate + CoA <=> Acetyl-CoA + H2O + Glyoxylate (R00472, EC 2.3.3.9). Catalysed by malate synthase: Theos_1801.
- Pyruvate <=> Phosphoenolpyruvate. ATP + Pyruvate <=> ADP + Phosphoenolpyruvate (R00200, EC 2.7.1.40). Catalysed by pyruvate kinase: Theos_0004.
- Pyruvate <=> Acetyl-CoA. Pyruvate + CoA + NAD+ <=> Acetyl-CoA + CO2 + NADH + H+ (R00209, EC 1.2.1.104). Catalysed by pyruvate dehydrogenase E1 component subunit alpha: Theos_0949; pyruvate dehydrogenase E1 component subunit beta: Theos_0948; pyruvate dehydrogenase E1 component: Theos_2159; dihydrolipoyl dehydrogenase: Theos_0131, Theos_2095; pyruvate dehydrogenase E2 component (dihydrolipoyllysine-residue acetyltransferase): Theos_2160.
- (S)-3-Hydroxybutanoyl-CoA <=> Acetoacetyl-CoA. (S)-3-Hydroxybutanoyl-CoA + NADP+ <=> Acetoacetyl-CoA + NADPH + H+ (R01976, EC 1.1.1.157). Catalysed by 3-hydroxybutyryl-CoA dehydrogenase: Theos_1281.
- L-Glutamate <=> L-Glutamine. 2 L-Glutamate + NADP+ <=> L-Glutamine + 2-Oxoglutarate + NADPH + H+ (R00114, EC 1.4.1.13). Catalysed by glutamate synthase (NADPH) large chain: Theos_1674.
- L-Glutamate <=> 2-Oxoglutarate. L-Glutamate + NAD+ + H2O <=> 2-Oxoglutarate + Ammonia + NADH + H+ (R00243, EC 1.4.1.3). Catalysed by glutamate dehydrogenase (NAD(P)+): Theos_0626, Theos_0627.
- 2-Oxoglutarate <=> Succinyl-CoA. 2-Oxoglutarate + CoA + NAD+ <=> Succinyl-CoA + CO2 + NADH + H+ (R08549, EC 1.2.1.105). Catalysed by 2-oxoglutarate dehydrogenase E1 component: Theos_0133; dihydrolipoyl dehydrogenase: Theos_0131, Theos_2095; 2-oxoglutarate dehydrogenase E2 component (dihydrolipoamide succinyltransferase): Theos_0132.
- 4-Aminobutanoate <=> Succinate semialdehyde. 4-Aminobutanoate + 2-Oxoglutarate <=> Succinate semialdehyde + L-Glutamate (R01648, EC 2.6.1.19). Catalysed by 4-aminobutyrate aminotransferase: Theos_0621.
- L-Glutamate <=> L-Glutamyl-tRNA(Glu). tRNA(Glu) + L-Glutamate + ATP <=> L-Glutamyl-tRNA(Glu) + Diphosphate + AMP (R05578, EC 6.1.1.17). Catalysed by glutamyl-tRNA synthetase: Theos_1782.
- L-Glutamyl-tRNA(Glu) <=> (S)-4-Amino-5-oxopentanoate. L-Glutamyl-tRNA(Glu) + NADPH + H+ <=> (S)-4-Amino-5-oxopentanoate + tRNA(Glu) + NADP+ (R04109, EC 1.2.1.70). Catalysed by glutamyl-tRNA reductase: Theos_0380.
- (S)-4-Amino-5-oxopentanoate <=> 5-Aminolevulinate. 5-Aminolevulinate <=> (S)-4-Amino-5-oxopentanoate (R02272, EC 5.4.3.8). Catalysed by glutamate-1-semialdehyde 2,1-aminomutase: Theos_0944.
- 5-Aminolevulinate <=> Porphobilinogen. 2 5-Aminolevulinate <=> Porphobilinogen + 2 H2O (R00036, EC 4.2.1.24). Catalysed by porphobilinogen synthase: Theos_0346.
- Porphobilinogen <=> Hydroxymethylbilane. 4 Porphobilinogen + H2O <=> Hydroxymethylbilane + 4 Ammonia (R00084, EC 2.5.1.61). Catalysed by hydroxymethylbilane synthase: Theos_2187.
- Hydroxymethylbilane <=> Uroporphyrinogen III. Hydroxymethylbilane <=> Uroporphyrinogen III + H2O (R03165, EC 4.2.1.75). Catalysed by uroporphyrinogen-III synthase: Theos_0381, Theos_2299.
- Uroporphyrinogen III <=> Precorrin 2. 2 S-Adenosyl-L-methionine + Uroporphyrinogen III <=> 2 S-Adenosyl-L-homocysteine + Precorrin 2 (R03194, EC 2.1.1.107). Catalysed by uroporphyrin-III C-methyltransferase: Theos_2303, Theos_2325.
- Isocitrate <=> Glyoxylate. Isocitrate <=> Succinate + Glyoxylate (R00479, EC 4.1.3.1). Catalysed by isocitrate/methylisocitrate lyase: Theos_0115.
- 3-Phospho-D-glycerate <=> 3-Phosphonooxypyruvate. 3-Phospho-D-glycerate + NAD+ <=> 3-Phosphonooxypyruvate + NADH + H+ (R01513, EC 1.1.1.95). Catalysed by D-3-phosphoglycerate dehydrogenase / 2-oxoglutarate reductase: Theos_0959.
- Glycerone phosphate <=> Methylglyoxal. Glycerone phosphate <=> Methylglyoxal + Orthophosphate (R01016, EC 4.2.3.3). Catalysed by methylglyoxal synthase: Theos_1866.
- D-Ribose 5-phosphate <=> 5-Phospho-alpha-D-ribose 1-diphosphate. ATP + D-Ribose 5-phosphate <=> AMP + 5-Phospho-alpha-D-ribose 1-diphosphate (R01049, EC 2.7.6.1). Catalysed by ribose-phosphate pyrophosphokinase: Theos_0395, Theos_0655.
- Hydrogen sulfide + O-Acetyl-L-serine <=> Acetate + L-Cysteine. O-Acetyl-L-serine + Hydrogen sulfide <=> L-Cysteine + Acetate (R00897, EC 2.5.1.47). Catalysed by cysteine synthase: Theos_2176.
- L-Serine <=> 5,10-Methylenetetrahydromethanopterin. L-Serine + 5,6,7,8-Tetrahydromethanopterin <=> 5,10-Methylenetetrahydromethanopterin + Glycine + H2O (R09099, EC 2.1.2.1). Catalysed by glycine hydroxymethyltransferase: Theos_0332.
- 2-Phospho-D-glycerate <=> 3-Phospho-D-glycerate (R01518, EC 5.4.2.11, 5.4.2.12). Catalysed by 2,3-bisphosphoglycerate-dependent phosphoglycerate mutase: Theos_1974, Theos_2314; 2,3-bisphosphoglycerate-independent phosphoglycerate mutase: Theos_1756.
- alpha-D-Glucose 6-phosphate <=> beta-D-Fructose 6-phosphate (R02740, EC 5.3.1.9). Catalysed by glucose-6-phosphate isomerase: Theos_0032.
- 4-Hydroxybenzoate <=> Phenol. 4-Hydroxybenzoate <=> Phenol + CO2 (R01238, EC 4.1.1.61). Catalysed by flavin prenyltransferase: Theos_1943.
- Formate <=> CO2. Formate + NAD+ <=> H+ + CO2 + NADH (R00519, EC 1.17.1.9). Catalysed by formate dehydrogenase beta subunit: Theos_1375.
- 4-Hydroxybenzoate <=> 3,4-Dihydroxybenzoate. 4-Hydroxybenzoate + Oxygen + NADPH + H+ <=> 3,4-Dihydroxybenzoate + NADP+ + H2O (R01298, EC 1.14.13.2). Catalysed by p-hydroxybenzoate 3-monooxygenase: Theos_2222.
- 2-Dehydro-3-deoxy-D-gluconate <=> (4S)-4,6-Dihydroxy-2,5-dioxohexanoate. 2-Dehydro-3-deoxy-D-gluconate + NAD+ <=> (4S)-4,6-Dihydroxy-2,5-dioxohexanoate + NADH + H+ (R01542, EC 1.1.1.127). Catalysed by 2-dehydro-3-deoxy-D-gluconate 5-dehydrogenase: Theos_2402.
- L-Aspartate 4-semialdehyde <=> (2S,4S)-4-Hydroxy-2,3,4,5-tetrahydrodipicolinate. L-Aspartate 4-semialdehyde + Pyruvate <=> (2S,4S)-4-Hydroxy-2,3,4,5-tetrahydrodipicolinate + H2O (R10147, EC 4.3.3.7). Catalysed by 4-hydroxy-tetrahydrodipicolinate synthase: Theos_0969.
- 3-Hydroxypimeloyl-CoA <=> 3-Oxopimeloyl-CoA. 3-Hydroxypimeloyl-CoA + NAD+ <=> 3-Oxopimeloyl-CoA + NADH + H+ (R05305, EC 1.1.1.35). Catalysed by 3-hydroxyacyl-CoA dehydrogenase: Theos_1531.
- 3-Oxopimeloyl-CoA <=> Glutaryl-CoA. 3-Oxopimeloyl-CoA + CoA <=> Glutaryl-CoA + Acetyl-CoA (R05586, EC 2.3.1.16). Catalysed by acetyl-CoA acyltransferase: Theos_1175, Theos_1530.
- Ammonia <=> L-Glutamine. ATP + L-Glutamate + Ammonia <=> ADP + Orthophosphate + L-Glutamine (R00253, EC 6.3.1.2). Catalysed by glutamine synthetase: Theos_0515.
- 3'-Phosphoadenylyl sulfate <=> Adenylyl sulfate. 3'-Phosphoadenylyl sulfate + H2O <=> Adenylyl sulfate + Orthophosphate (R00508, EC 3.1.3.7). Catalysed by bifunctional oligoribonuclease and PAP phosphatase NrnA: Theos_1757.
- Sulfite <=> Sulfate. Sulfite + Oxygen + H2O <=> Sulfate + Hydrogen peroxide (R00533, EC 1.8.3.1). Catalysed by sulfite oxidase: Theos_0519.
- O-Succinyl-L-homoserine + Hydrogen sulfide <=> L-Homocysteine + Succinate (R01288, EC 2.5.1.48). Catalysed by cystathionine gamma-synthase: Theos_0840.
- Hydrogen sulfide <=> Polysulfide. n Hydrogen sulfide + n Quinone <=> Polysulfide + n Hydroquinone (R10152, EC 1.8.5.4). Catalysed by sulfide:quinone oxidoreductase: Theos_2054.
- Hydrogen sulfide <=> Sulfur. Hydrogen sulfide + NAD+ <=> Sulfur + NADH + H+ (R10419, EC 1.8.1.18). Catalysed by CoA-dependent NAD(P)H sulfur oxidoreductase: Theos_0116.
- Hydrogen sulfide <=> Sulfur. Hydrogen sulfide + NADP+ <=> Sulfur + NADPH + H+ (R10438, EC 1.8.1.18). Catalysed by CoA-dependent NAD(P)H sulfur oxidoreductase: Theos_0116.
- Thiosulfate <=> Sulfite. Thiosulfate + Cyanide ion <=> Sulfite + Thiocyanate (R01931, EC 2.8.1.1). Catalysed by thiosulfate/3-mercaptopyruvate sulfurtransferase: Theos_0410, Theos_0907.
- Thiosulfate <=> Hydrogen sulfide. Thiosulfate + Menaquinol <=> Sulfite + Hydrogen sulfide + Menaquinone (R10149, EC 1.8.5.5). Catalysed by thiosulfate reductase / polysulfide reductase chain A: Theos_0751.
- Parapyruvate <=> Pyruvate. Parapyruvate <=> 2 Pyruvate (R00008, EC 4.1.3.17). Catalysed by 4-hydroxy-4-methyl-2-oxoglutarate aldolase: Theos_2226.
- 4-Carboxy-4-hydroxy-2-oxoadipate <=> Pyruvate + Oxaloacetate. 4-Carboxy-4-hydroxy-2-oxoadipate <=> Oxaloacetate + Pyruvate (R00350, EC 4.1.3.17). Catalysed by 4-hydroxy-4-methyl-2-oxoglutarate aldolase: Theos_2226.
- D-Fructose 1-phosphate <=> Glycerone phosphate. D-Fructose 1-phosphate <=> Glycerone phosphate + D-Glyceraldehyde (R02568, EC 4.1.2.13). Catalysed by fructose 1,6-bisphosphate aldolase/phosphatase: Theos_1016; fructose-bisphosphate aldolase, class II: Theos_0264, Theos_1730, Theos_1743.
- beta-D-Glucose <=> beta-D-Glucose 6-phosphate. ATP + beta-D-Glucose <=> ADP + beta-D-Glucose 6-phosphate (R01600, EC 2.7.1.2). Catalysed by glucokinase: Theos_0143.
- alpha-D-Glucose <=> alpha-D-Glucose 6-phosphate. ATP + alpha-D-Glucose <=> ADP + alpha-D-Glucose 6-phosphate (R01786, EC 2.7.1.2). Catalysed by glucokinase: Theos_0143.
- D-Glucose 1-phosphate <=> alpha-D-Glucose 6-phosphate (R00959, EC 5.4.2.2). Catalysed by phosphoglucomutase: Theos_2164.
- Butanal <=> Butanoyl-CoA. Butanal + CoA + NAD+ <=> Butanoyl-CoA + NADH + H+ (R01172, EC 1.2.1.10). Catalysed by acetaldehyde dehydrogenase: Theos_2474.
- Benzoyl phosphate <=> Benzoate. Benzoyl phosphate + H2O <=> Benzoate + Orthophosphate (R01421, EC 3.6.1.7). Catalysed by acylphosphatase: Theos_0794.
- L-Homoserine <=> O-Phospho-L-homoserine. ATP + L-Homoserine <=> ADP + O-Phospho-L-homoserine (R01771, EC 2.7.1.39). Catalysed by homoserine kinase: Theos_1597.
- O-Phospho-L-homoserine <=> L-Threonine. O-Phospho-L-homoserine + H2O <=> L-Threonine + Orthophosphate (R01466, EC 4.2.3.1). Catalysed by threonine synthase: Theos_1818.
- L-Homoserine <=> L-Aspartate 4-semialdehyde. L-Homoserine + NAD+ <=> L-Aspartate 4-semialdehyde + NADH + H+ (R01773, EC 1.1.1.3). Catalysed by homoserine dehydrogenase: Theos_1819.
- L-Homoserine <=> L-Aspartate 4-semialdehyde. L-Homoserine + NADP+ <=> L-Aspartate 4-semialdehyde + NADPH + H+ (R01775, EC 1.1.1.3). Catalysed by homoserine dehydrogenase: Theos_1819.
- L-Homoserine <=> O-Succinyl-L-homoserine. Succinyl-CoA + L-Homoserine <=> CoA + O-Succinyl-L-homoserine (R01777, EC 2.3.1.46). Catalysed by homoserine O-acetyltransferase/O-succinyltransferase: Theos_1075.
- 4-Hydroxyphenylacetate <=> 3,4-Dihydroxyphenylacetate. 4-Hydroxyphenylacetate + Oxygen + NADH + H+ <=> 3,4-Dihydroxyphenylacetate + NAD+ + H2O (R02698, EC 1.14.14.9). Catalysed by 4-hydroxyphenylacetate 3-monooxygenase: Theos_0972; flavin reductase (NADH): Theos_0973.
- N-Succinyl-LL-2,6-diaminoheptanedioate <=> LL-2,6-Diaminoheptanedioate. N-Succinyl-LL-2,6-diaminoheptanedioate + H2O <=> Succinate + LL-2,6-Diaminoheptanedioate (R02734, EC 3.5.1.18). Catalysed by succinyl-diaminopimelate desuccinylase: Theos_2448.
- meso-2,6-Diaminoheptanedioate <=> L-Lysine. meso-2,6-Diaminoheptanedioate <=> L-Lysine + CO2 (R00451, EC 4.1.1.20). Catalysed by diaminopimelate decarboxylase: Theos_2432.
- L-Fuculose 1-phosphate <=> (S)-Lactaldehyde + Glycerone phosphate. L-Fuculose 1-phosphate <=> Glycerone phosphate + (S)-Lactaldehyde (R02262, EC 4.1.2.17). Catalysed by L-fuculose-phosphate aldolase: Theos_0187.
- 2-Carboxy-2,5-dihydro-5-oxofuran-2-acetate <=> 2-Oxo-2,3-dihydrofuran-5-acetate. 2-Carboxy-2,5-dihydro-5-oxofuran-2-acetate <=> 2-Oxo-2,3-dihydrofuran-5-acetate + CO2 (R03470, EC 4.1.1.44). Catalysed by 4-carboxymuconolactone decarboxylase: Theos_0382, Theos_2208.
- 3-Hydroxy-3-(4-methylpent-3-en-1-yl)glutaryl-CoA <=> 7-Methyl-3-oxo-6-octenoyl-CoA. 3-Hydroxy-3-(4-methylpent-3-en-1-yl)glutaryl-CoA <=> 7-Methyl-3-oxo-6-octenoyl-CoA + Acetate (R08090, EC 4.1.3.4). Catalysed by hydroxymethylglutaryl-CoA lyase: Theos_0336.
- 7-Methyl-3-oxo-6-octenoyl-CoA <=> 5-Methylhex-4-enoyl-CoA + Acetyl-CoA. 7-Methyl-3-oxo-6-octenoyl-CoA + CoA <=> 5-Methylhex-4-enoyl-CoA + Acetyl-CoA (R08091, EC 2.3.1.16). Catalysed by acetyl-CoA acyltransferase: Theos_1175, Theos_1530.
- 5-Methyl-3-oxo-4-hexenoyl-CoA <=> 3-Methylcrotonyl-CoA. 5-Methyl-3-oxo-4-hexenoyl-CoA + CoA <=> 3-Methylcrotonyl-CoA + Acetyl-CoA (R08095, EC 2.3.1.16). Catalysed by acetyl-CoA acyltransferase: Theos_1175, Theos_1530.
- N-Succinyl-LL-2,6-diaminoheptanedioate <=> N-Succinyl-2-L-amino-6-oxoheptanedioate. N-Succinyl-LL-2,6-diaminoheptanedioate + 2-Oxoglutarate <=> N-Succinyl-2-L-amino-6-oxoheptanedioate + L-Glutamate (R04475, EC 2.6.1.17). Catalysed by N-succinyldiaminopimelate aminotransferase: Theos_0950.
- Chloroacetaldehyde <=> Chloroacetic acid. Chloroacetaldehyde + NAD+ + H2O <=> Chloroacetic acid + NADH + H+ (R05286, EC 1.2.1.3). Catalysed by aldehyde dehydrogenase (NAD+): Theos_1541.
- trans-3-Chloroallyl aldehyde <=> trans-3-Chloroacrylic acid. trans-3-Chloroallyl aldehyde + H2O <=> trans-3-Chloroacrylic acid + 2 H+ (R05237, EC 1.2.1.3). Catalysed by aldehyde dehydrogenase (NAD+): Theos_1541.
- cis-3-Chloroallyl aldehyde <=> cis-3-Chloroacrylic acid. cis-3-Chloroallyl aldehyde + H2O <=> cis-3-Chloroacrylic acid + 2 H+ (R05238, EC 1.2.1.3). Catalysed by aldehyde dehydrogenase (NAD+): Theos_1541.
- Benzoylacetyl-CoA <=> Benzoyl-CoA. Benzoylacetyl-CoA + CoA <=> Benzoyl-CoA + Acetyl-CoA (R05506, EC 2.3.1.16). Catalysed by acetyl-CoA acyltransferase: Theos_1175, Theos_1530.
- Phenylpropanoate <=> cis-3-(Carboxy-ethyl)-3,5-cyclo-hexadiene-1,2-diol. Phenylpropanoate + Oxygen + NADH + H+ <=> cis-3-(Carboxy-ethyl)-3,5-cyclo-hexadiene-1,2-diol + NAD+ (R06782, EC 1.14.12.19). Catalysed by 3-phenylpropionate/trans-cinnamate dioxygenase ferredoxin component: Theos_0110.
- 2-Dehydro-3-deoxy-L-fuconate <=> 2,4-Diketo-3-deoxy-L-fuconate. 2-Dehydro-3-deoxy-L-fuconate + NAD+ <=> 2,4-Diketo-3-deoxy-L-fuconate + NADH + H+ (R10690, EC 1.1.1.434). Catalysed by 2-dehydro-3-deoxy-L-fuconate 4-dehydrogenase: Theos_2405.
- 3,24-Dioxocholest-4-en-26-oyl-CoA <=> 3-Oxochol-4-en-24-oyl-CoA. 3,24-Dioxocholest-4-en-26-oyl-CoA + CoA <=> 3-Oxochol-4-en-24-oyl-CoA + Propanoyl-CoA (R13467, EC 2.3.1.16). Catalysed by acetyl-CoA acyltransferase: Theos_1175, Theos_1530.
- 3,22-Dioxochol-4-en-24-oyl-CoA <=> 3-Oxopregnene-20-carboxyl-CoA. 3,22-Dioxochol-4-en-24-oyl-CoA + CoA <=> 3-Oxopregnene-20-carboxyl-CoA + Acetyl-CoA (R13471, EC 2.3.1.16). Catalysed by acetyl-CoA acyltransferase: Theos_1175, Theos_1530.
- 3-[(3aS,4S,5R,7aS)-5-Hydroxy-7a-methyl-1-oxooctahydro-1H-inden-4-yl]-3-oxopropanoyl-CoA <=> (3aS,4S,5R,7aS)-5-Hydroxy-7a-methyl-1-oxooctahydro-1H-indene-4-carboxyl-CoA + Acetyl-CoA. 3-[(3aS,4S,5R,7aS)-5-Hydroxy-7a-methyl-1-oxooctahydro-1H-inden-4-yl]-3-oxopropanoyl-CoA + CoA <=> (3aS,4S,5R,7aS)-5-Hydroxy-7a-methyl-1-oxooctahydro-1H-indene-4-carboxyl-CoA + Acetyl-CoA (R13479, EC 2.3.1.16). Catalysed by acetyl-CoA acyltransferase: Theos_1175, Theos_1530.
- 9-Carboxy-6-methyl-3,7-dioxononanoyl-CoA <=> 7-Carboxy-4-methyl-5-oxoheptanoyl-CoA. 9-Carboxy-6-methyl-3,7-dioxononanoyl-CoA + CoA <=> 7-Carboxy-4-methyl-5-oxoheptanoyl-CoA + Acetyl-CoA (R13483, EC 2.3.1.16). Catalysed by acetyl-CoA acyltransferase: Theos_1175, Theos_1530.

[Other genes on the map]
- Theos_1173: putative acyl-CoA transferase/carnitine dehydratase [K01796; EC 5.1.99.4]

[Modules complete in this genome]
- Pentose phosphate pathway, non-oxidative phase, fructose-6P => ribose-5P (M00007)
- Dissimilatory nitrate reduction, nitrate => ammonia (M00530)
- Sulfur oxidation, SOX system, thiosulfate => sulfate (M00595)
- CAM (Crassulacean acid metabolism), dark (M00168)
- Reductive pentose phosphate cycle (Calvin cycle) (M00165)
- Sulfur reduction, sulfur => sulfide (M00986)
